SRR9220429.asm1 (Gibbons-Lab/2021_microbiome_course_data): Sulfur metabolism
Organism: an organism or community that the file does not name
5 reactions and 6 genes.
The model file names no subsystems; reactions are grouped by the subsystem or pathway that their identifiers have in BiGG, VMH, KEGG or MetaCyc, so a group may be only a fragment of its pathway.

1. Adenosine 5'-phosphosulfate reductase;, EC 1.8.4.10
   Adenosine 5'-phosphosulfate + Reduced thioredoxin => AMP + 2 H+ + Sulfite + Oxidized thioredoxin  (cytosol)
   Genes: k141_1626_17 or k141_2009_41 or k141_2171_24

2. Adenosine 5  phosphosulfate reductase
   Adenosine 5'-phosphosulfate + Glutaredoxin (reduced) => AMP + Glutaredoxin (oxidized) + 2 H+ + Sulfite  (cytosol)
   Genes: k141_654_17

3. FMNH2 dependent monooxygenase  pentanesulfonate
   Reduced FMN + O2 + Pentanesulfonate => FMN C17H19N4O9P + H2O + H+ + Pentanal + Sulfite  (cytosol)
   Genes: k141_310_94

4. FMNH2 dependent monooxygenase
   Reduced FMN + O2 + Taurine => Aminoacetaldehyde + FMN C17H19N4O9P + H2O + H+ + Sulfite  (cytosol)
   Genes: k141_310_94

5. Aminoacetaldehyde oxidation
   Aminoacetaldehyde + H2O + NAD+ <=> Glycine + 2 H+ + NADH  (cytosol)
   Genes: k141_1516_2